Histidine metabolism in an organism or community that the file does not name
Subsystem of Model Exported from COBRA Toolbox (emilpaulitz/PCM), a genome-scale metabolic model of an organism or community that the file does not name. It holds 12 reactions and 11 genes.

- Diphosphate, Pyrophosphate + 1-(5-Phospho-D-ribosyl)-ATP <=> Adenosine 5-triphosphate + 6 H+, proton + 5-Phosphoribosyl 1-pyrophosphate in the chloroplast. 1-(5-phospho-D-ribosyl)-ATP:diphosphate phospho-alpha-D-ribosyl-transferase (EC 2.4.2.17), encoded by HYC85_002740.
- NAD+ + L-histidinol <=> NADH + H+, proton + L-histidinal in the chloroplast. L-histidinol:NAD+ oxidoreductase (EC 1.1.1.23), encoded by lcl_JACBKZ010000004.1_prot_KAF5952440.1_1320 or lcl_JACBKZ010000008.1_prot_KAF5944617.1_1310.
- alpha-Ketoglutarate, 2-Oxoglutarate + H+, proton + L-Histidinol phosphate <=> Glutamate + 3-(Imidazol-4-yl)-2-oxopropyl phosphate in the chloroplast. 5-Amino-2-oxopentanoate:2-oxoglutarate aminotransferase (EC 2.6.1.9), encoded by HYC85_017090.
- H2O, water + NAD+ + L-histidinal => NADH + H+, proton + L-Histidine in the chloroplast. L-histidinal:NAD+ oxidoreductase (EC 1.1.1.23), encoded by lcl_JACBKZ010000004.1_prot_KAF5952440.1_1320 or lcl_JACBKZ010000008.1_prot_KAF5944617.1_1310.
- S-Adenosylmethionine + L-Histidine => Adenosylhomocysteine + H+, proton + N(pi)-Methyl-L-histidine in the chloroplast. S-adenosyl-L-methionine:L-histidine N-methyltransferase (EC 2.1.1.-), encoded by lcl_JACBKZ010000001.1_prot_KAF5962174.1_3258. Imported from aragem model, gpr from Uniprot
- L-Histidine => CO2, carbon dioxide + Histamine in the chloroplast. L-histidine carboxy-lyase (histamine-forming) (EC 4.1.1.22), encoded by Potri.002G069800 or Potri.005G190500. Evidence and GPR from Uniprot or BRENDA
- H2O, water + L-Histidinol phosphate => Orthophosphate + 2 H+, proton + L-histidinol in the chloroplast. L-histidinol-phosphate phosphohydrolase (EC 3.1.3.15), no gene assigned.
- D-erythro-1-(Imidazol-4-yl)glycerol 3-phosphate => H2O, water + 3-(Imidazol-4-yl)-2-oxopropyl phosphate in the chloroplast. D-erythro-1-(Imidazol-4-yl)glycerol 3-phosphate hydro-lyase (EC 4.2.1.19), encoded by lcl_JACBKZ010000009.1_prot_KAF5941758.1_358 or lcl_JACBKZ010000009.1_prot_KAF5943060.1_1660.
- H2O, water + 1-(5-Phospho-D-ribosyl)-ATP => Diphosphate, Pyrophosphate + 3 H+, proton + Phosphoribosyl-AMP in the chloroplast. Phosphoribosyl-ATP pyrophosphohydrolase (EC 3.6.1.31), no gene assigned.
- H2O, water + Phosphoribosyl-AMP => 5-(5-Phospho-D-ribosylaminoformimino)-1-(5-phosphoribosyl)-imidazole-4-carboxamide in the chloroplast. 1-(5-phospho-D-ribosyl)-AMP 1,6-hydrolase (EC 3.5.4.19), no gene assigned.
- 5-(5-Phospho-D-ribosylaminoformimino)-1-(5-phosphoribosyl)-imidazole-4-carboxamide => N-(5'-Phospho-D-1'-ribulosylformimino)-5-amino-1-(5''-phospho-D-ribosyl)-4-imidazolecarboxamide in the chloroplast. N-(5'-phospho-D-ribosylformimino)-5-amino-1- (5''-phospho-D-ribosyl)-4-imidazolecarboxamide ketol-isomerase; (EC 5.3.1.16), encoded by HYC85_006887.
- Glutamine + N-(5'-Phospho-D-1'-ribulosylformimino)-5-amino-1-(5''-phospho-D-ribosyl)-4-imidazolecarboxamide => Glutamate + 3 H+, proton + D-erythro-1-(Imidazol-4-yl)glycerol 3-phosphate + 5-amino-1-(5-phospho-D-ribosyl)imidazole-4-carboxamide in the chloroplast. 5-[(5-phospho-1-deoxy-D-ribulos-1-ylamino)methylideneamino]-1-(5-phospho-beta-D-ribosyl)imidazole-4-carboxamide D-erythro-1-(imidazol-4-yl)glycerol 3-phosphate-lyase (L-glutamine-hydrolysing; 5-amino-1-(5-phospho-beta-D-ribosyl)imidazole-4-carboxamide-forming) (EC 4.3.2.10), encoded by lcl_JACBKZ010000005.1_prot_KAF5949433.1_197.

Genes: HYC85_002740, lcl_JACBKZ010000004.1_prot_KAF5952440.1_1320, lcl_JACBKZ010000008.1_prot_KAF5944617.1_1310, HYC85_017090, lcl_JACBKZ010000009.1_prot_KAF5941758.1_358, lcl_JACBKZ010000009.1_prot_KAF5943060.1_1660, lcl_JACBKZ010000005.1_prot_KAF5949433.1_197, HYC85_006887, lcl_JACBKZ010000001.1_prot_KAF5962174.1_3258, Potri.002G069800, Potri.005G190500